Fatty acid synthesis in Escherichia coli KTE231
Subsystem of AGORA2 Escherichia coli KTE231, a genome-scale metabolic model of Escherichia coli KTE231, version 2.01. It holds 132 reactions and 13 genes.

1. 10-methyl-trans-undec-2-enoyl-ACPNAD+ oxidoreductase (A-specific) (EAR10M11x), EC 1.3.1.9
   10-methyl-trans-undec-2-enoyl-ACP + proton + Nicotinamide adenine dinucleotide - reduced → 10-methyl-undecanoyl-ACP + Nicotinamide adenine dinucleotide  (cytosol)
   Genes: WC9_RS17310

2. 10-methyl-undecanoyl-ACPmalonyl-[acyl-carrier-protein] C-acyltransferase (decarboxylating) (3OAS10M11), EC 2.3.1.41
   10-methyl-undecanoyl-ACP + proton + Malonyl-[acyl-carrier protein] → 12-methyl-3-oxo-tridecanoyl-ACP + acyl carrier protein + Carbon dioxide  (cytosol)
   Genes: WC9_RS18500 and WC9_RS18520

3. 12-methyl-3-oxo-tridecanoyl-ACPNADP+ oxidoreductase (3OAR12M13), EC 1.1.1.100
   12-methyl-3-oxo-tridecanoyl-ACP + proton + Nicotinamide adenine dinucleotide phosphate - reduced ⇌ 12-methyl-3-hydroxy-tridecanoyl-ACP + Nicotinamide adenine dinucleotide phosphate  (cytosol)
   Genes: WC9_RS18510

4. Fatty-acyl-ACP synthase (n-C14:0ACP), reversed (FAS140ACPrev)
   acyl carrier protein + Carbon dioxide + Water + Myristoyl-ACP (n-C14:0ACP) + 2 Nicotinamide adenine dinucleotide phosphate → Dodecanoyl-ACP (n-C12:0ACP) + 3 proton + Malonyl-[acyl-carrier protein] + 2 Nicotinamide adenine dinucleotide phosphate - reduced  (cytosol)

5. 3-oxoacyl-[acyl-carrier-protein] synthase (n-C14:0) (3OAS140), EC 2.3.1.41
   Dodecanoyl-ACP (n-C12:0ACP) + proton + Malonyl-[acyl-carrier protein] → 3-Oxotetradecanoyl-[acyl-carrier protein] + acyl carrier protein + Carbon dioxide  (cytosol)
   Genes: (WC9_RS18500 and WC9_RS18520) or WC9_RS11950

6. 3-oxoacyl-[acyl-carrier-protein] reductase (n-C14:0) (3OAR140), EC 1.1.1.100
   3-Oxotetradecanoyl-[acyl-carrier protein] + proton + Nicotinamide adenine dinucleotide phosphate - reduced ⇌ (R)-3-Hydroxytetradecanoyl-[acyl-carrier protein] + Nicotinamide adenine dinucleotide phosphate  (cytosol)
   Genes: WC9_RS18510

7. 3-hydroxyacyl-[acyl-carrier-protein] dehydratase (n-C14:0) (3HAD140), EC 4.2.1.59
   (R)-3-Hydroxytetradecanoyl-[acyl-carrier protein] → Water + trans-Tetradec-2-enoyl-[acyl-carrier protein]  (cytosol)

8. enoyl-[acyl-carrier-protein] reductase (NADH) (n-C14:0) (EAR140x), EC 1.3.1.9
   proton + Nicotinamide adenine dinucleotide - reduced + trans-Tetradec-2-enoyl-[acyl-carrier protein] → Myristoyl-ACP (n-C14:0ACP) + Nicotinamide adenine dinucleotide  (cytosol)
   Genes: WC9_RS17310

9. 3-oxoacyl-[acyl-carrier-protein] synthase (n-C16:0) (3OAS160), EC 2.3.1.41
   proton + Malonyl-[acyl-carrier protein] + Myristoyl-ACP (n-C14:0ACP) → 3-Oxohexadecanoyl-[acyl-carrier protein] + acyl carrier protein + Carbon dioxide  (cytosol)
   Genes: (WC9_RS18520 and WC9_RS18500) or WC9_RS11950

10. 3-oxoacyl-[acyl-carrier-protein] reductase (n-C16:0) (3OAR160), EC 1.1.1.100
   3-Oxohexadecanoyl-[acyl-carrier protein] + proton + Nicotinamide adenine dinucleotide phosphate - reduced ⇌ R-3-hydroxypalmitoyl-[acyl-carrier protein] + Nicotinamide adenine dinucleotide phosphate  (cytosol)
   Genes: WC9_RS18510

11. 3-hydroxyacyl-[acyl-carrier-protein] dehydratase (n-C16:0) (3HAD160), EC 4.2.1.59
   R-3-hydroxypalmitoyl-[acyl-carrier protein] → Water + trans-Hexadec-2-enoyl-[acyl-carrier protein]  (cytosol)

12. enoyl-[acyl-carrier-protein] reductase (NADH) (n-C16:0) (EAR160x), EC 1.3.1.9
   proton + Nicotinamide adenine dinucleotide - reduced + trans-Hexadec-2-enoyl-[acyl-carrier protein] → Nicotinamide adenine dinucleotide + Palmitoyl-ACP (n-C16:0ACP)  (cytosol)
   Genes: WC9_RS17310

13. 3-oxoacyl-[acyl-carrier-protein] synthase (n-C18:0) (3OAS180), EC 2.3.1.41
   proton + Malonyl-[acyl-carrier protein] + Palmitoyl-ACP (n-C16:0ACP) → 3-Oxooctadecanoyl-[acyl-carrier protein] + acyl carrier protein + Carbon dioxide  (cytosol)
   Genes: WC9_RS18520 and WC9_RS18500

14. 3-oxoacyl-[acyl-carrier-protein] reductase (n-C18:0) (3OAR180), EC 1.1.1.100
   3-Oxooctadecanoyl-[acyl-carrier protein] + proton + Nicotinamide adenine dinucleotide phosphate - reduced ⇌ (R)-3-Hydroxyoctadecanoyl-[acyl-carrier protein] + Nicotinamide adenine dinucleotide phosphate  (cytosol)
   Genes: WC9_RS18510

15. 3-hydroxyacyl-[acyl-carrier-protein] dehydratase (n-C18:0) (3HAD180), EC 4.2.1.59
   (R)-3-Hydroxyoctadecanoyl-[acyl-carrier protein] → Water + trans-octadec-2-enoyl-[acyl-carrier protein]  (cytosol)

16. enoyl-[acyl-carrier-protein] reductase (NADH) (n-C18:0) (EAR180x), EC 1.3.1.9
   proton + Nicotinamide adenine dinucleotide - reduced + trans-octadec-2-enoyl-[acyl-carrier protein] → Nicotinamide adenine dinucleotide + Octadecanoyl-ACP (n-C18:0ACP)  (cytosol)
   Genes: WC9_RS17310

17. 3-oxoacyl-[acyl-carrier-protein] synthase (n-C10:0) (3OAS100), EC 2.3.1.41
   proton + Malonyl-[acyl-carrier protein] + Octanoyl-ACP (n-C8:0ACP) → 3-Oxodecanoyl-[acyl-carrier protein] + acyl carrier protein + Carbon dioxide  (cytosol)
   Genes: (WC9_RS18500 and WC9_RS18520) or WC9_RS11950

18. 3-oxoacyl-[acyl-carrier-protein] reductase (n-C10:0) (3OAR100), EC 1.1.1.100
   3-Oxodecanoyl-[acyl-carrier protein] + proton + Nicotinamide adenine dinucleotide phosphate - reduced ⇌ (R)-3-Hydroxydecanoyl-[acyl-carrier protein] + Nicotinamide adenine dinucleotide phosphate  (cytosol)
   Genes: WC9_RS18510

19. 3-hydroxyacyl-[acyl-carrier-protein] dehydratase (n-C10:0) (3HAD100), EC 4.2.1.59
   (R)-3-Hydroxydecanoyl-[acyl-carrier protein] → Water + trans-Dec-2-enoyl-[acyl-carrier protein]  (cytosol)

20. enoyl-[acyl-carrier-protein] reductase (NADH) (n-C10:0) (EAR100x), EC 1.3.1.9
   proton + Nicotinamide adenine dinucleotide - reduced + trans-Dec-2-enoyl-[acyl-carrier protein] → Decanoyl-ACP (n-C10:0ACP) + Nicotinamide adenine dinucleotide  (cytosol)
   Genes: WC9_RS17310

21. 3-oxoacyl-[acyl-carrier-protein] synthase (n-C12:0) (3OAS120), EC 2.3.1.41
   Decanoyl-ACP (n-C10:0ACP) + proton + Malonyl-[acyl-carrier protein] → 3-Oxododecanoyl-[acyl-carrier protein] + acyl carrier protein + Carbon dioxide  (cytosol)
   Genes: (WC9_RS18520 and WC9_RS18500) or WC9_RS11950

22. 3-oxoacyl-[acyl-carrier-protein] reductase (n-C12:0) (3OAR120), EC 1.1.1.100
   3-Oxododecanoyl-[acyl-carrier protein] + proton + Nicotinamide adenine dinucleotide phosphate - reduced ⇌ (R)-3-Hydroxydodecanoyl-[acyl-carrier protein] + Nicotinamide adenine dinucleotide phosphate  (cytosol)
   Genes: WC9_RS18510

23. 3-hydroxyacyl-[acyl-carrier-protein] dehydratase (n-C12:0) (3HAD120), EC 4.2.1.59
   (R)-3-Hydroxydodecanoyl-[acyl-carrier protein] → Water + trans-Dodec-2-enoyl-[acyl-carrier protein]  (cytosol)

24. enoyl-[acyl-carrier-protein] reductase (NADH) (n-C12:0) (EAR120x), EC 1.3.1.9
   proton + Nicotinamide adenine dinucleotide - reduced + trans-Dodec-2-enoyl-[acyl-carrier protein] → Dodecanoyl-ACP (n-C12:0ACP) + Nicotinamide adenine dinucleotide  (cytosol)
   Genes: WC9_RS17310

25. 10-methyl-dodecanoyl-ACPmalonyl-[acyl-carrier-protein] C-acyltransferase (decarboxylating) (3OAS10M12), EC 2.3.1.41
   10-methyl-dodecanoyl-ACP + proton + Malonyl-[acyl-carrier protein] → 12-methyl-3-oxo-tetra-decanoyl-ACP + acyl carrier protein + Carbon dioxide  (cytosol)
   Genes: WC9_RS18520 and WC9_RS18500

26. 12-methyl-3-oxo-tetra-decanoyl-ACPNADP+ oxidoreductase (3OAR12M14), EC 1.1.1.100
   12-methyl-3-oxo-tetra-decanoyl-ACP + proton + Nicotinamide adenine dinucleotide phosphate - reduced ⇌ 12-methyl-3-hydroxy-tetra-decanoyl-ACP + Nicotinamide adenine dinucleotide phosphate  (cytosol)
   Genes: WC9_RS18510

27. 12-methyl-3-hydroxy-tetra-decanoyl-ACP hydro-lyase (3HAD12M14), EC 4.2.1.59
   12-methyl-3-hydroxy-tetra-decanoyl-ACP → 12-methyl-trans-tetra-dec-2-enoyl-ACP + Water  (cytosol)

28. 12-methyl-trans-tetra-dec-2-enoyl-ACPNAD+ oxidoreductase (A-specific) (EAR12M14x), EC 1.3.1.9
   12-methyl-trans-tetra-dec-2-enoyl-ACP + proton + Nicotinamide adenine dinucleotide - reduced → 12-methyl-tetra-decanoyl-ACP + Nicotinamide adenine dinucleotide  (cytosol)
   Genes: WC9_RS17310

29. 12-methyl-tetra-decanoyl-ACPmalonyl-[acyl-carrier-protein] C-acyltransferase (decarboxylating) (3OAS12M14), EC 2.3.1.41
   12-methyl-tetra-decanoyl-ACP + proton + Malonyl-[acyl-carrier protein] → 14-methyl-3-oxo-hexa-decanoyl-ACP + acyl carrier protein + Carbon dioxide  (cytosol)
   Genes: WC9_RS18500 and WC9_RS18520

30. 14-methyl-3-oxo-hexa-decanoyl-ACPNADP+ oxidoreductase (3OAR14M16), EC 1.1.1.100
   14-methyl-3-oxo-hexa-decanoyl-ACP + proton + Nicotinamide adenine dinucleotide phosphate - reduced ⇌ 14-methyl-3-hydroxy-hexa-decanoyl-ACP + Nicotinamide adenine dinucleotide phosphate  (cytosol)
   Genes: WC9_RS18510

31. 14-methyl-3-hydroxy-hexa-decanoyl-ACP hydro-lyase (3HAD14M16), EC 4.2.1.59
   14-methyl-3-hydroxy-hexa-decanoyl-ACP → 14-methyl-trans-hexa-dec-2-enoyl-ACP + Water  (cytosol)

32. 14-methyl-trans-hexa-dec-2-enoyl-ACPNAD+ oxidoreductase (A-specific) (EAR14M16x), EC 1.3.1.9
   14-methyl-trans-hexa-dec-2-enoyl-ACP + proton + Nicotinamide adenine dinucleotide - reduced → 14-methyl-hexa-decanoyl-ACP + Nicotinamide adenine dinucleotide  (cytosol)
   Genes: WC9_RS17310

33. 11-methyl-dodecanoyl-ACPmalonyl-[acyl-carrier-protein] C-acyltransferase (decarboxylating) (3OAS11M12), EC 2.3.1.41
   11-methyl-dodecanoyl-ACP + proton + Malonyl-[acyl-carrier protein] → 13-methyl-3-oxo-tetra-decanoyl-ACP + acyl carrier protein + Carbon dioxide  (cytosol)
   Genes: WC9_RS18500 and WC9_RS18520

34. 13-methyl-3-oxo-tetra-decanoyl-ACPNADP+ oxidoreductase (3OAR13M14), EC 1.1.1.100
   13-methyl-3-oxo-tetra-decanoyl-ACP + proton + Nicotinamide adenine dinucleotide phosphate - reduced ⇌ 13-methyl-3-hydroxy-tetra-decanoyl-ACP + Nicotinamide adenine dinucleotide phosphate  (cytosol)
   Genes: WC9_RS18510

35. 13-methyl-3-hydroxy-tetra-decanoyl-ACP hydro-lyase (3HAD13M14), EC 4.2.1.59
   13-methyl-3-hydroxy-tetra-decanoyl-ACP → 13-methyl-trans-tetra-dec-2-enoyl-ACP + Water  (cytosol)

36. 13-methyl-trans-tetra-dec-2-enoyl-ACPNAD+ oxidoreductase (A-specific) (EAR13M14x), EC 1.3.1.9
   13-methyl-trans-tetra-dec-2-enoyl-ACP + proton + Nicotinamide adenine dinucleotide - reduced → 13-methyl-tetra-decanoyl-ACP + Nicotinamide adenine dinucleotide  (cytosol)
   Genes: WC9_RS17310

37. 13-methyl-tetra-decanoyl-ACPmalonyl-[acyl-carrier-protein] C-acyltransferase (decarboxylating) (3OAS13M14), EC 2.3.1.41
   13-methyl-tetra-decanoyl-ACP + proton + Malonyl-[acyl-carrier protein] → 15-methyl-3-oxo-hexa-decanoyl-ACP + acyl carrier protein + Carbon dioxide  (cytosol)
   Genes: WC9_RS18520 and WC9_RS18500

38. 15-methyl-3-oxo-hexa-decanoyl-ACPNADP+ oxidoreductase (3OAR15M16), EC 1.1.1.100
   15-methyl-3-oxo-hexa-decanoyl-ACP + proton + Nicotinamide adenine dinucleotide phosphate - reduced ⇌ 15-methyl-3-hydroxy-hexa-decanoyl-ACP + Nicotinamide adenine dinucleotide phosphate  (cytosol)
   Genes: WC9_RS18510

39. 15-methyl-3-hydroxy-hexa-decanoyl-ACP hydro-lyase (3HAD15M16), EC 4.2.1.59
   15-methyl-3-hydroxy-hexa-decanoyl-ACP → 15-methyl-trans-hexa-dec-2-enoyl-ACP + Water  (cytosol)

40. 15-methyl-trans-hexa-dec-2-enoyl-ACPNAD+ oxidoreductase (A-specific) (EAR15M16x), EC 1.3.1.9
   15-methyl-trans-hexa-dec-2-enoyl-ACP + proton + Nicotinamide adenine dinucleotide - reduced → 15-methyl-hexa-decanoyl-ACP + Nicotinamide adenine dinucleotide  (cytosol)
   Genes: WC9_RS17310

41. 12-methyl-tridecanoyl-ACPmalonyl-[acyl-carrier-protein] C-acyltransferase (decarboxylating) (3OAS12M13), EC 2.3.1.41
   12-methyl-tridecanoyl-ACP + proton + Malonyl-[acyl-carrier protein] → 14-methyl-3-oxo-pentadecanoyl-ACP + acyl carrier protein + Carbon dioxide  (cytosol)
   Genes: WC9_RS18520 and WC9_RS18500

42. 14-methyl-3-oxo-pentadecanoyl-ACPNADP+ oxidoreductase (3OAR14M15), EC 1.1.1.100
   14-methyl-3-oxo-pentadecanoyl-ACP + proton + Nicotinamide adenine dinucleotide phosphate - reduced ⇌ 14-methyl-3-hydroxy-pentadecanoyl-ACP + Nicotinamide adenine dinucleotide phosphate  (cytosol)
   Genes: WC9_RS18510

43. 2-methylpropionyl-ACPmalonyl-[acyl-carrier-protein] C-acyltransferase (decarboxylating) (3OAS2M3), EC 2.3.1.41
   2-methylpropionyl-ACP,isobutyryl-ACP + proton + Malonyl-[acyl-carrier protein] → 4-methyl-3-oxo-pentanoyl-ACP + acyl carrier protein + Carbon dioxide  (cytosol)
   Genes: WC9_RS18500 and WC9_RS18520

44. 4-methyl-3-oxo-pentanoyl-ACPNADP+ oxidoreductase (3OAR4M5), EC 1.1.1.100
   4-methyl-3-oxo-pentanoyl-ACP + proton + Nicotinamide adenine dinucleotide phosphate - reduced ⇌ 4-methyl-3-hydroxy-pentanoyl-ACP + Nicotinamide adenine dinucleotide phosphate  (cytosol)
   Genes: WC9_RS18510

45. 3-methylbutanoyl-ACPmalonyl-[acyl-carrier-protein] C-acyltransferase (decarboxylating) (3OAS3M4), EC 2.3.1.41
   3-methylbutanoyl-ACP,isovaleryl-ACP + proton + Malonyl-[acyl-carrier protein] → 5-methyl-3-oxo-hexanoyl-ACP + acyl carrier protein + Carbon dioxide  (cytosol)
   Genes: WC9_RS18520 and WC9_RS18500

46. 5-methyl-3-oxo-hexanoyl-ACPNADP+ oxidoreductase (3OAR5M6), EC 1.1.1.100
   5-methyl-3-oxo-hexanoyl-ACP + proton + Nicotinamide adenine dinucleotide phosphate - reduced ⇌ 5-methyl-3-hydroxy-hexanoyl-ACP + Nicotinamide adenine dinucleotide phosphate  (cytosol)
   Genes: WC9_RS18510

47. 5-methyl-3-hydroxy-hexanoyl-ACP hydro-lyase (3HAD5M6), EC 4.2.1.59
   5-methyl-3-hydroxy-hexanoyl-ACP → 5-methyl-trans-hex-2-enoyl-ACP + Water  (cytosol)

48. 5-methyl-trans-hex-2-enoyl-ACPNAD+ oxidoreductase (A-specific) (EAR5M6x), EC 1.3.1.9
   5-methyl-trans-hex-2-enoyl-ACP + proton + Nicotinamide adenine dinucleotide - reduced → 5-methyl-hexanoyl-ACP + Nicotinamide adenine dinucleotide  (cytosol)
   Genes: WC9_RS17310

49. 5-methyl-hexanoyl-ACPmalonyl-[acyl-carrier-protein] C-acyltransferase (decarboxylating) (3OAS5M6), EC 2.3.1.41
   5-methyl-hexanoyl-ACP + proton + Malonyl-[acyl-carrier protein] → 7-methyl-3-oxo-octanoyl-ACP + acyl carrier protein + Carbon dioxide  (cytosol)
   Genes: WC9_RS18520 and WC9_RS18500

50. 7-methyl-3-oxo-octanoyl-ACPNADP+ oxidoreductase (3OAR7M8), EC 1.1.1.100
   7-methyl-3-oxo-octanoyl-ACP + proton + Nicotinamide adenine dinucleotide phosphate - reduced ⇌ 7-methyl-3-hydroxy-octanoyl-ACP + Nicotinamide adenine dinucleotide phosphate  (cytosol)
   Genes: WC9_RS18510

51. 7-methyl-3-hydroxy-octanoyl-ACP hydro-lyase (3HAD7M8), EC 4.2.1.59
   7-methyl-3-hydroxy-octanoyl-ACP → 7-methyl-trans-oct-2-enoyl-ACP + Water  (cytosol)

52. 7-methyl-trans-oct-2-enoyl-ACPNAD+ oxidoreductase (A-specific) (EAR7M8x), EC 1.3.1.9
   7-methyl-trans-oct-2-enoyl-ACP + proton + Nicotinamide adenine dinucleotide - reduced → 7-methyl-octanoyl-ACP + Nicotinamide adenine dinucleotide  (cytosol)
   Genes: WC9_RS17310

53. 7-methyl-octanoyl-ACPmalonyl-[acyl-carrier-protein] C-acyltransferase (decarboxylating) (3OAS7M8), EC 2.3.1.41
   7-methyl-octanoyl-ACP + proton + Malonyl-[acyl-carrier protein] → 9-methyl-3-oxo-decanoyl-ACP + acyl carrier protein + Carbon dioxide  (cytosol)
   Genes: WC9_RS18500 and WC9_RS18520

54. 9-methyl-3-oxo-decanoyl-ACPNADP+ oxidoreductase (3OAR9M10), EC 1.1.1.100
   9-methyl-3-oxo-decanoyl-ACP + proton + Nicotinamide adenine dinucleotide phosphate - reduced ⇌ 9-methyl-3-hydroxy-decanoyl-ACP + Nicotinamide adenine dinucleotide phosphate  (cytosol)
   Genes: WC9_RS18510

55. 9-methyl-3-hydroxy-decanoyl-ACP hydro-lyase (3HAD9M10), EC 4.2.1.59
   9-methyl-3-hydroxy-decanoyl-ACP → 9-methyl-trans-dec-2-enoyl-ACP + Water  (cytosol)

56. 9-methyl-trans-dec-2-enoyl-ACPNAD+ oxidoreductase (A-specific) (EAR9M10x), EC 1.3.1.9
   9-methyl-trans-dec-2-enoyl-ACP + proton + Nicotinamide adenine dinucleotide - reduced → 9-methyl-decanoyl-ACP + Nicotinamide adenine dinucleotide  (cytosol)
   Genes: WC9_RS17310

57. 9-methyl-decanoyl-ACPmalonyl-[acyl-carrier-protein] C-acyltransferase (decarboxylating) (3OAS9M10), EC 2.3.1.41
   9-methyl-decanoyl-ACP + proton + Malonyl-[acyl-carrier protein] → 11-methyl-3-oxo-dodecanoyl-ACP + acyl carrier protein + Carbon dioxide  (cytosol)
   Genes: WC9_RS18500 and WC9_RS18520

58. 11-methyl-3-oxo-dodecanoyl-ACPNADP+ oxidoreductase (3OAR11M12), EC 1.1.1.100
   11-methyl-3-oxo-dodecanoyl-ACP + proton + Nicotinamide adenine dinucleotide phosphate - reduced ⇌ 11-methyl-3-hydroxy-dodecanoyl-ACP + Nicotinamide adenine dinucleotide phosphate  (cytosol)
   Genes: WC9_RS18510

59. 11-methyl-3-hydroxy-dodecanoyl-ACP hydro-lyase (3HAD11M12), EC 4.2.1.59
   11-methyl-3-hydroxy-dodecanoyl-ACP → 11-methyl-trans-dodec-2-enoyl-ACP + Water  (cytosol)

60. 11-methyl-trans-dodec-2-enoyl-ACPNAD+ oxidoreductase (A-specific) (EAR11M12x), EC 1.3.1.9
   11-methyl-trans-dodec-2-enoyl-ACP + proton + Nicotinamide adenine dinucleotide - reduced → 11-methyl-dodecanoyl-ACP + Nicotinamide adenine dinucleotide  (cytosol)
   Genes: WC9_RS17310

61. 4-methyl-3-oxo-hexanoyl-ACPmalonyl-[acyl-carrier-protein] C-acyltransferase (decarboxylating) (3OAS4M3O6), EC 2.3.1.41
   2-methylbutanoyl-ACP,2-methylbutyryl-ACP + proton + Malonyl-[acyl-carrier protein] → 4-methyl-3-oxo-hexanoyl-ACP + acyl carrier protein + Carbon dioxide  (cytosol)
   Genes: WC9_RS18520 and WC9_RS18500

62. 4-methyl-3-oxo-hexanoyl-ACPNADP+ oxidoreductase (3OAR4M6), EC 1.1.1.100
   4-methyl-3-oxo-hexanoyl-ACP + proton + Nicotinamide adenine dinucleotide phosphate - reduced ⇌ 4-methyl-3-hydroxy-hexanoyl-ACP + Nicotinamide adenine dinucleotide phosphate  (cytosol)
   Genes: WC9_RS18510

63. 4-methyl-3-hydroxy-hexanoyl-ACP hydro-lyase (3HAD4M6), EC 4.2.1.59
   4-methyl-3-hydroxy-hexanoyl-ACP → 4-methyl-trans-hex-2-enoyl-ACP + Water  (cytosol)

64. 4-methyl-trans-hex-2-enoyl-ACPNAD+ oxidoreductase (A-specific) (EAR4M6x), EC 1.3.1.9
   4-methyl-trans-hex-2-enoyl-ACP + proton + Nicotinamide adenine dinucleotide - reduced → 4-methyl-hexanoyl-ACP + Nicotinamide adenine dinucleotide  (cytosol)
   Genes: WC9_RS17310

65. 4-methyl-hexanoyl-ACPmalonyl-[acyl-carrier-protein] C-acyltransferase (decarboxylating) (3OAS4M6), EC 2.3.1.41
   4-methyl-hexanoyl-ACP + proton + Malonyl-[acyl-carrier protein] → 6-methyl-3-oxo-octanoyl-ACP + acyl carrier protein + Carbon dioxide  (cytosol)
   Genes: WC9_RS18500 and WC9_RS18520

66. 6-methyl-3-oxo-octanoyl-ACPNADP+ oxidoreductase (3OAR6M8), EC 1.1.1.100
   6-methyl-3-oxo-octanoyl-ACP + proton + Nicotinamide adenine dinucleotide phosphate - reduced ⇌ 6-methyl-3-hydroxy-octanoyl-ACP + Nicotinamide adenine dinucleotide phosphate  (cytosol)
   Genes: WC9_RS18510

67. 6-methyl-3-hydroxy-octanoyl-ACP hydro-lyase (3HAD6M8), EC 4.2.1.59
   6-methyl-3-hydroxy-octanoyl-ACP → 6-methyl-trans-oct-2-enoyl-ACP + Water  (cytosol)

68. 6-methyl-trans-oct-2-enoyl-ACPNAD+ oxidoreductase (A-specific) (EAR6M8x), EC 1.3.1.9
   6-methyl-trans-oct-2-enoyl-ACP + proton + Nicotinamide adenine dinucleotide - reduced → 6-methyl-octanoyl-ACP + Nicotinamide adenine dinucleotide  (cytosol)
   Genes: WC9_RS17310

69. 6-methyl-octanoyl-ACPmalonyl-[acyl-carrier-protein] C-acyltransferase (decarboxylating) (3OAS6M8), EC 2.3.1.41
   6-methyl-octanoyl-ACP + proton + Malonyl-[acyl-carrier protein] → 8-methyl-3-oxo-decanoyl-ACP + acyl carrier protein + Carbon dioxide  (cytosol)
   Genes: WC9_RS18500 and WC9_RS18520

70. 8-methyl-3-oxo-decanoyl-ACPNADP+ oxidoreductase (3OAR8M10), EC 1.1.1.100
   8-methyl-3-oxo-decanoyl-ACP + proton + Nicotinamide adenine dinucleotide phosphate - reduced ⇌ 8-methyl-3-hydroxy-decanoyl-ACP + Nicotinamide adenine dinucleotide phosphate  (cytosol)
   Genes: WC9_RS18510

71. 8-methyl-3-hydroxy-decanoyl-ACP hydro-lyase (3HAD8M10), EC 4.2.1.59
   8-methyl-3-hydroxy-decanoyl-ACP → 8-methyl-trans-dec-2-enoyl-ACP + Water  (cytosol)

72. 8-methyl-trans-dec-2-enoyl-ACPNAD+ oxidoreductase (A-specific) (EAR8M10x), EC 1.3.1.9
   8-methyl-trans-dec-2-enoyl-ACP + proton + Nicotinamide adenine dinucleotide - reduced → 8-methyl-decanoyl-ACP + Nicotinamide adenine dinucleotide  (cytosol)
   Genes: WC9_RS17310

73. 8-methyl-decanoyl-ACPmalonyl-[acyl-carrier-protein] C-acyltransferase (decarboxylating) (3OAS8M10), EC 2.3.1.41
   8-methyl-decanoyl-ACP + proton + Malonyl-[acyl-carrier protein] → 10-methyl-3-oxo-dodecanoyl-ACP + acyl carrier protein + Carbon dioxide  (cytosol)
   Genes: WC9_RS18520 and WC9_RS18500

74. 10-methyl-3-oxo-dodecanoyl-ACPNADP+ oxidoreductase (3OAR10M12), EC 1.1.1.100
   10-methyl-3-oxo-dodecanoyl-ACP + proton + Nicotinamide adenine dinucleotide phosphate - reduced ⇌ 10-methyl-3-hydroxy-dodecanoyl-ACP + Nicotinamide adenine dinucleotide phosphate  (cytosol)
   Genes: WC9_RS18510

75. 10-methyl-3-hydroxy-dodecanoyl-ACP hydro-lyase (3HAD10M12), EC 4.2.1.59
   10-methyl-3-hydroxy-dodecanoyl-ACP → 10-methyl-trans-dodec-2-enoyl-ACP + Water  (cytosol)

76. 10-methyl-trans-dodec-2-enoyl-ACPNAD+ oxidoreductase (A-specific) (EAR10M12x), EC 1.3.1.9
   10-methyl-trans-dodec-2-enoyl-ACP + proton + Nicotinamide adenine dinucleotide - reduced → 10-methyl-dodecanoyl-ACP + Nicotinamide adenine dinucleotide  (cytosol)
   Genes: WC9_RS17310

77. 4-methyl-pentanoyl-ACPmalonyl-[acyl-carrier-protein] C-acyltransferase (decarboxylating) (3OAS4M5), EC 2.3.1.41
   4-methyl-pentanoyl-ACP + proton + Malonyl-[acyl-carrier protein] → 6-methyl-3-oxo-heptanoyl-ACP + acyl carrier protein + Carbon dioxide  (cytosol)
   Genes: WC9_RS18500 and WC9_RS18520

78. 6-methyl-3-oxo-heptanoyl-ACPNADP+ oxidoreductase (3OAR6M7), EC 1.1.1.100
   6-methyl-3-oxo-heptanoyl-ACP + proton + Nicotinamide adenine dinucleotide phosphate - reduced ⇌ 6-methyl-3-hydroxy-heptanoyl-ACP + Nicotinamide adenine dinucleotide phosphate  (cytosol)
   Genes: WC9_RS18510

79. 3-oxoacyl-[acyl-carrier-protein] synthase (n-C6:0) (3OAS60), EC 2.3.1.41
   Butyryl-ACP (n-C4:0ACP) + proton + Malonyl-[acyl-carrier protein] → 3-Oxohexanoyl-[acyl-carrier protein] + acyl carrier protein + Carbon dioxide  (cytosol)
   Genes: (WC9_RS18500 and WC9_RS18520) or WC9_RS11950

80. 3-oxoacyl-[acyl-carrier-protein] reductase (n-C6:0) (3OAR60), EC 1.1.1.100
   3-Oxohexanoyl-[acyl-carrier protein] + proton + Nicotinamide adenine dinucleotide phosphate - reduced ⇌ (R)-3-Hydroxyhexanoyl-[acyl-carrier protein] + Nicotinamide adenine dinucleotide phosphate  (cytosol)
   Genes: WC9_RS18510

81. 3-hydroxyacyl-[acyl-carrier-protein] dehydratase (n-C6:0) (3HAD60), EC 4.2.1.59
   (R)-3-Hydroxyhexanoyl-[acyl-carrier protein] → Water + trans-Hex-2-enoyl-[acyl-carrier protein]  (cytosol)

82. enoyl-[acyl-carrier-protein] reductase (NADH) (n-C6:0) (EAR60x), EC 1.3.1.9
   proton + Nicotinamide adenine dinucleotide - reduced + trans-Hex-2-enoyl-[acyl-carrier protein] → Hexanoyl-ACP (n-C6:0ACP) + Nicotinamide adenine dinucleotide  (cytosol)
   Genes: WC9_RS17310

83. 3-oxoacyl-[acyl-carrier-protein] synthase (n-C8:0) (3OAS80), EC 2.3.1.41
   proton + Hexanoyl-ACP (n-C6:0ACP) + Malonyl-[acyl-carrier protein] → 3-Oxooctanoyl-[acyl-carrier protein] + acyl carrier protein + Carbon dioxide  (cytosol)
   Genes: (WC9_RS18500 and WC9_RS18520) or WC9_RS11950

84. 3-oxoacyl-[acyl-carrier-protein] reductase (n-C8:0) (3OAR80), EC 1.1.1.100
   3-Oxooctanoyl-[acyl-carrier protein] + proton + Nicotinamide adenine dinucleotide phosphate - reduced ⇌ (R)-3-Hydroxyoctanoyl-[acyl-carrier protein] + Nicotinamide adenine dinucleotide phosphate  (cytosol)
   Genes: WC9_RS18510

85. 3-hydroxyacyl-[acyl-carrier-protein] dehydratase (n-C8:0) (3HAD80), EC 4.2.1.59
   (R)-3-Hydroxyoctanoyl-[acyl-carrier protein] → Water + trans-Oct-2-enoyl-[acyl-carrier protein]  (cytosol)

86. enoyl-[acyl-carrier-protein] reductase (NADH) (n-C8:0) (EAR80x), EC 1.3.1.9
   proton + Nicotinamide adenine dinucleotide - reduced + trans-Oct-2-enoyl-[acyl-carrier protein] → Nicotinamide adenine dinucleotide + Octanoyl-ACP (n-C8:0ACP)  (cytosol)
   Genes: WC9_RS17310

87. 6-methyl-heptanoyl-ACPmalonyl-[acyl-carrier-protein] C-acyltransferase (decarboxylating) (3OAS6M7), EC 2.3.1.41
   6-methyl-heptanoyl-ACP + proton + Malonyl-[acyl-carrier protein] → 8-methyl-3-oxo-nonanoyl-ACP + acyl carrier protein + Carbon dioxide  (cytosol)
   Genes: WC9_RS18520 and WC9_RS18500

88. 8-methyl-3-oxo-nonanoyl-ACPNADP+ oxidoreductase (3OAR8M9), EC 1.1.1.100
   8-methyl-3-oxo-nonanoyl-ACP + proton + Nicotinamide adenine dinucleotide phosphate - reduced ⇌ 8-methyl-3-hydroxy-nonanoyl-ACP + Nicotinamide adenine dinucleotide phosphate  (cytosol)
   Genes: WC9_RS18510

89. 8-methyl-nonanoyl-ACPmalonyl-[acyl-carrier-protein] C-acyltransferase (decarboxylating) (3OAS8M9), EC 2.3.1.41
   8-methyl-nonanoyl-ACP + proton + Malonyl-[acyl-carrier protein] → 10-methyl-3-oxo-undecanoyl-ACP + acyl carrier protein + Carbon dioxide  (cytosol)
   Genes: WC9_RS18500 and WC9_RS18520

90. 10-methyl-3-oxo-undecanoyl-ACPNADP+ oxidoreductase (3OAR10M11), EC 1.1.1.100
   10-methyl-3-oxo-undecanoyl-ACP + proton + Nicotinamide adenine dinucleotide phosphate - reduced ⇌ 10-methyl-3-hydroxy-undecanoyl-ACP + Nicotinamide adenine dinucleotide phosphate  (cytosol)
   Genes: WC9_RS18510

91. beta-ketoacyl-ACP synthase (KAS14), EC 2.3.1.41
   Acetyl-ACP + proton + Malonyl-[acyl-carrier protein] → acyl carrier protein + Acetoacetyl-ACP + Carbon dioxide  (cytosol)
   Genes: (WC9_RS18500 and WC9_RS18520) or WC9_RS11950

92. 3-oxoacyl-[acyl-carrier-protein] reductase (n-C4:0) (3OAR40), EC 1.1.1.100
   Acetoacetyl-ACP + proton + Nicotinamide adenine dinucleotide phosphate - reduced ⇌ (3R)-3-Hydroxyacyl-[acyl-carrier protein] + Nicotinamide adenine dinucleotide phosphate  (cytosol)
   Genes: WC9_RS18510

93. 3-hydroxyacyl-[acyl-carrier-protein] dehydratase (n-C4:0) (3HAD40), EC 4.2.1.59
   (3R)-3-Hydroxyacyl-[acyl-carrier protein] → But-2-enoyl-[acyl-carrier protein] + Water  (cytosol)

94. enoyl-[acyl-carrier-protein] reductase (NADH) (n-C4:0) (EAR40x), EC 1.3.1.9
   But-2-enoyl-[acyl-carrier protein] + proton + Nicotinamide adenine dinucleotide - reduced → Butyryl-ACP (n-C4:0ACP) + Nicotinamide adenine dinucleotide  (cytosol)
   Genes: WC9_RS17310

95. 12-methyl-trans-tridec-2-enoyl-ACPNAD+ oxidoreductase (A-specific) (EAR12M13x), EC 1.3.1.9
   12-methyl-trans-tridec-2-enoyl-ACP + proton + Nicotinamide adenine dinucleotide - reduced → 12-methyl-tridecanoyl-ACP + Nicotinamide adenine dinucleotide  (cytosol)
   Genes: WC9_RS17310

96. 14-methyl-trans-pentadec-2-enoyl-ACPNAD+ oxidoreductase (A-specific) (EAR14M15x), EC 1.3.1.9
   14-methyl-trans-pentadec-2-enoyl-ACP + proton + Nicotinamide adenine dinucleotide - reduced → 14-methyl-pentadecanoyl-ACP + Nicotinamide adenine dinucleotide  (cytosol)
   Genes: WC9_RS17310

97. 4-methyl-trans-pent-2-enoyl-ACPNAD+ oxidoreductase (A-specific) (EAR4M5x), EC 1.3.1.9
   4-methyl-trans-pent-2-enoyl-ACP + proton + Nicotinamide adenine dinucleotide - reduced → 4-methyl-pentanoyl-ACP + Nicotinamide adenine dinucleotide  (cytosol)
   Genes: WC9_RS17310

98. 6-methyl-trans-hept-2-enoyl-ACPNAD+ oxidoreductase (A-specific) (EAR6M7x), EC 1.3.1.9
   6-methyl-trans-hept-2-enoyl-ACP + proton + Nicotinamide adenine dinucleotide - reduced → 6-methyl-heptanoyl-ACP + Nicotinamide adenine dinucleotide  (cytosol)
   Genes: WC9_RS17310

99. 8-methyl-trans-non-2-enoyl-ACPNAD+ oxidoreductase (A-specific) (EAR8M9x), EC 1.3.1.9
   8-methyl-trans-non-2-enoyl-ACP + proton + Nicotinamide adenine dinucleotide - reduced → 8-methyl-nonanoyl-ACP + Nicotinamide adenine dinucleotide  (cytosol)
   Genes: WC9_RS17310

100. 3-hydroxyacyl-CoA dehydratase (3-hydroxyisobutyryl-CoA) (ECOAH12), EC 4.2.1.17
   2-Methylprop-2-enoyl-CoA + Water → (S)-3-Hydroxyisobutyryl-CoA  (cytosol)
   Genes: WC9_RS11865 or WC9_RS03930

101. 2-Methylprop-2-enoyl-CoA (2-Methylbut-2-enoyl-CoA) (ECOAH9), EC 4.2.1.17
   2-methylcrotonoyl-CoA(4-) + Water ⇌ (2S,3S)-3-hydroxy-2-methylbutanoyl-CoA(4-)  (cytosol)
   Genes: WC9_RS03930 or WC9_RS11865

102. 3-hydroxyacyl-CoA dehydrogenase (2-Methylacetoacetyl-CoA) (HACD9), EC 1.1.1.35
   (2S,3S)-3-hydroxy-2-methylbutanoyl-CoA(4-) + Nicotinamide adenine dinucleotide ⇌ 2-methylacetoacetyl-CoA(4-) + proton + Nicotinamide adenine dinucleotide - reduced  (cytosol)
   Genes: ((WC9_RS11865 or WC9_RS03930) and unknown gene) or (WC9_RS11865 or WC9_RS03930)

103. Fatty-Acid- Coenzyme A Ligase (Tetradecanoate) (FACOAL140i), EC 6.2.1.3
   ATP + Coenzyme A + tetradecanoate (n-C14:0) → AMP + Diphosphate + Tetradecanoyl-CoA (n-C14:0CoA)  (cytosol)
   Genes: WP_001295492.1 or WC9_RS14900

104. C160 Fatty Acid Activation (FACOAL160i), EC 6.2.1.3
   ATP + Coenzyme A + Hexadecanoate (n-C16:0) → AMP + Palmitoyl-CoA (n-C16:0CoA) + Diphosphate  (cytosol)
   Genes: WP_001295492.1 or WC9_RS14900

105. Fatty-Acid- Coenzyme A Ligase (Hexadecenoate) (FACOAL161)
   ATP + Coenzyme A + Hexadecenoate (n-C16:1) ⇌ AMP + Hexadecenoyl-CoA (n-C16:1CoA) + Diphosphate  (cytosol)
   Genes: WP_001295492.1 or WC9_RS14900

106. C180 Fatty Acid Activation (FACOAL180i), EC 6.2.1.3
   ATP + Coenzyme A + octadecanoate (n-C18:0) → AMP + Diphosphate + Stearoyl-CoA (n-C18:0CoA)  (cytosol)
   Genes: WP_001295492.1 or WC9_RS14900

107. C181 Fatty Acid Activation (FACOAL181i), EC 6.2.1.3
   ATP + Coenzyme A + octadecenoate (n-C18:1) → AMP + Octadecenoyl-CoA (n-C18:1CoA) + Diphosphate  (cytosol)
   Genes: WC9_RS14900 or WP_001295492.1

108. fatty-acid--CoA ligase (ANTEISO15) (FACOALAI15), EC 6.2.1.3
   ATP + Coenzyme A + Fatty acid (Anteiso-C15:0) ⇌ fa4coa,Anteiso-C15:0 CoA Anteisopentadecanoyl-CoA + AMP + Diphosphate  (cytosol)
   Genes: WP_001295492.1 or WC9_RS14900

109. fatty-acid--CoA ligase (ANTEISO17) (FACOALAI17), EC 6.2.1.3
   ATP + Coenzyme A + Fatty acid (Anteiso-C17:0) ⇌ fa12coa,Anteiso-C17:0 CoA Anteisoheptadecanoyl-CoA + AMP + Diphosphate  (cytosol)
   Genes: WP_001295492.1 or WC9_RS14900

110. fatty-acid--CoA ligase (ISO14) (FACOALI14), EC 6.2.1.3
   ATP + Coenzyme A + Fatty acid (Iso-C14:0) ⇌ AMP + fa1coa,Iso-C14:0 CoA Isotetradecanoyl-CoA + Diphosphate  (cytosol)
   Genes: WP_001295492.1 or WC9_RS14900

111. fatty-acid--CoA ligase (ISO15) (FACOALI15), EC 6.2.1.3
   ATP + Coenzyme A + Fatty acid (Iso-C15:0) ⇌ AMP + fa3coa,Iso-C15:0 CoA Isopentadecanoyl-CoA + Diphosphate  (cytosol)
   Genes: WP_001295492.1 or WC9_RS14900

112. fatty-acid--CoA ligase (ISO16) (FACOALI16), EC 6.2.1.3
   ATP + Coenzyme A + Fatty acid (iso-C16:0) ⇌ AMP + fa6coa,Iso-C16:0 CoA Isohexadecanoyl-CoA + Diphosphate  (cytosol)
   Genes: WP_001295492.1 or WC9_RS14900

113. fatty-acid--CoA ligase (ISO17) (FACOALI17), EC 6.2.1.3
   ATP + Coenzyme A + Fatty acid (Iso-C17:0) ⇌ AMP + fa11coa, Iso-C17:0 CoA Isoheptadecanoyl-CoA + Diphosphate  (cytosol)
   Genes: WP_001295492.1 or WC9_RS14900

114. 3-hydroxyacyl-CoA dehydrogenase (acetoacetyl-CoA) (HACD1), EC 1.1.1.35
   Acetoacetyl-CoA + proton + Nicotinamide adenine dinucleotide - reduced ⇌ (S)-3-hydroxybutanoyl-CoA(4-) + Nicotinamide adenine dinucleotide  (cytosol)
   Genes: ((WC9_RS03930 or WC9_RS11865) and unknown gene) or (WC9_RS03930 or WC9_RS11865)

115. 3-hydroxyacyl-CoA dehydratase (3-hydroxybutanoyl-CoA) (ECOAH1), EC 4.2.1.17
   (S)-3-hydroxybutanoyl-CoA(4-) ⇌ crotonoyl-CoA(4-) + Water  (cytosol)
   Genes: WC9_RS11865 or WC9_RS03930

116. 3-hydroxyacyl-CoA dehydrogenase (3-oxohexanoyl-CoA) (HACD2), EC 1.1.1.35
   3-Oxohexanoyl-CoA + proton + Nicotinamide adenine dinucleotide - reduced ⇌ (S)-3-Hydroxyhexanoyl-CoA + Nicotinamide adenine dinucleotide  (cytosol)
   Genes: (unknown gene and (WC9_RS11865 or WC9_RS03930)) or (WC9_RS03930 or WC9_RS11865)

117. 3-hydroxyacyl-CoA dehydrogenase (3-oxooctanoyl-CoA) (HACD3), EC 1.1.1.35
   3-Oxooctanoyl-CoA + proton + Nicotinamide adenine dinucleotide - reduced ⇌ (S)-3-Hydroxyoctanoyl-CoA + Nicotinamide adenine dinucleotide  (cytosol)
   Genes: ((WC9_RS03930 or WC9_RS11865) and unknown gene) or (WC9_RS11865 or WC9_RS03930)

118. 3-hydroxyacyl-CoA dehydratase (3-hydroxyoctanoyl-CoA) (ECOAH3), EC 4.2.1.17
   (S)-3-Hydroxyoctanoyl-CoA ⇌ Water + trans-Oct-2-enoyl-CoA  (cytosol)
   Genes: WC9_RS11865 or WC9_RS03930

119. 3-hydroxyacyl-CoA dehydrogenase (3-oxodecanoyl-CoA) (HACD4), EC 1.1.1.35
   3-Oxodecanoyl-CoA + proton + Nicotinamide adenine dinucleotide - reduced ⇌ (S)-3-Hydroxydecanoyl-CoA + Nicotinamide adenine dinucleotide  (cytosol)
   Genes: (unknown gene and (WC9_RS03930 or WC9_RS11865)) or (WC9_RS11865 or WC9_RS03930)

120. 3-hydroxyacyl-CoA dehydratase (3-hydroxydecanoyl-CoA) (ECOAH4), EC 4.2.1.17
   (S)-3-Hydroxydecanoyl-CoA ⇌ trans-Dec-2-enoyl-CoA + Water  (cytosol)
   Genes: WC9_RS03930 or WC9_RS11865

121. 3-hydroxyacyl-CoA dehydrogenase (3-oxododecanoyl-CoA) (HACD5), EC 1.1.1.35
   3-Oxododecanoyl-CoA + proton + Nicotinamide adenine dinucleotide - reduced ⇌ (S)-3-Hydroxydodecanoyl-CoA + Nicotinamide adenine dinucleotide  (cytosol)
   Genes: ((WC9_RS11865 or WC9_RS03930) and unknown gene) or (WC9_RS03930 or WC9_RS11865)

122. 3-hydroxyacyl-CoA dehydratase (3-hydroxydodecanoyl-CoA) (ECOAH5), EC 4.2.1.17
   (S)-3-Hydroxydodecanoyl-CoA ⇌ trans-Dodec-2-enoyl-CoA + Water  (cytosol)
   Genes: WC9_RS11865 or WC9_RS03930

123. 3-hydroxyacyl-CoA dehydrogenase (3-oxotetradecanoyl-CoA) (HACD6), EC 1.1.1.35
   3-Oxotetradecanoyl-CoA + proton + Nicotinamide adenine dinucleotide - reduced ⇌ (S)-3-Hydroxytetradecanoyl-CoA + Nicotinamide adenine dinucleotide  (cytosol)
   Genes: ((WC9_RS11865 or WC9_RS03930) and unknown gene) or (WC9_RS03930 or WC9_RS11865)

124. 3-hydroxyacyl-CoA dehydratase (3-hydroxytetradecanoyl-CoA) (ECOAH6), EC 4.2.1.17
   (S)-3-Hydroxytetradecanoyl-CoA ⇌ Water + trans-Tetradec-2-enoyl-CoA  (cytosol)
   Genes: WC9_RS11865 or WC9_RS03930

125. 3-hydroxyacyl-CoA dehydrogenase (3-oxohexadecanoyl-CoA) (HACD7), EC 1.1.1.35
   3-oxopalmitoyl-CoA(4-) + proton + Nicotinamide adenine dinucleotide - reduced ⇌ (S)-3-Hydroxyhexadecanoyl-CoA + Nicotinamide adenine dinucleotide  (cytosol)
   Genes: ((WC9_RS11865 or WC9_RS03930) and unknown gene) or (WC9_RS03930 or WC9_RS11865)

126. 3-hydroxyacyl-CoA dehydratase (3-hydroxyhexadecanoyl-CoA) (ECOAH7), EC 4.2.1.17
   (S)-3-Hydroxyhexadecanoyl-CoA ⇌ Water + trans-Hexadec-2-enoyl-CoA  (cytosol)
   Genes: WC9_RS11865 or WC9_RS03930

127. 3-hydroxyadipyl-CoA dehydrogenase (NADH) (HADPCOADH3), EC 1.1.1.35
   (3S)-3-Hydroxyadipyl-CoA + Nicotinamide adenine dinucleotide → proton + Nicotinamide adenine dinucleotide - reduced + 3-Oxoadipyl-CoA  (cytosol)
   Genes: (unknown gene and (WC9_RS11865 or WC9_RS03930)) or (WC9_RS03930 or WC9_RS11865)

128. Palmitoyl Coenzyme A Hydrolase (RE0578C)
   docosanoylcoa + Water ⇌ Coenzyme A + Behenic acid + proton  (cytosol)
   Genes: WC9_RS12785 or WP_000419039.1 or WP_000425460.1 or WC9_RS23235

129. Palmitoyl Coenzyme A Hydrolase (RE0579C), EC 3.1.2.2
   Water + tetracosanoyl-CoA (n-C24:0CoA) ⇌ Coenzyme A + proton + lignocerate  (cytosol)
   Genes: WC9_RS12785 or WC9_RS23235 or WP_000425460.1 or WP_000419039.1

130. RE3237 (RE3237C)
   Water + nervonyl coenzyme A ⇌ Coenzyme A + proton + nervonate  (cytosol)
   Genes: WC9_RS12785 or WC9_RS23235 or WP_000425460.1 or WP_000419039.1

131. RE3238 (RE3238C)
   11-cis-eicosenoyl-CoA + Water ⇌ Eicosenoic acid + Coenzyme A + proton  (cytosol)
   Genes: WP_000425460.1 or WC9_RS23235 or WP_000419039.1 or WC9_RS12785

132. RE3239 (RE3239C)
   cis-13-docosenoyl-CoA + Water ⇌ Coenzyme A + docosenoic acid (C22:1) + proton  (cytosol)
   Genes: WP_000419039.1 or WC9_RS23235 or WP_000425460.1 or WC9_RS12785